One subsystem of AGORA2 Klebsiella pneumoniae subsp pneumoniae DSM 30104, a genome-scale metabolic model of Klebsiella pneumoniae subsp pneumoniae DSM 30104, version 2.01: 13 reactions and 20 genes.
Reactions are grouped by the subsystem they have in other AGORA2 strains.

- ATP + pantetheine ⇌ ADP + H+ + Pantetheine 4-phosphate in the cytoplasm. ATP:Pantothenate 4-Phosphotransferase (EC 2.7.1.33), encoded by UUU_RS00805.
- ATP + H+ + Pantetheine 4-phosphate → Dephospho-CoA + Diphosphate in the cytoplasm. Phosphopantetheine Adenylyltransferase (Ec 2.7.7.3), encoded by WP_002922501.1 or UUU_RS0125345.
- ATP + Dephospho-CoA → ADP + CoA + H+ in the cytoplasm. Dephospho Coenzyme A Kinase (EC 2.7.1.24), encoded by WP_002888649.1 or UUU_RS0114795.
- 2-Dehydropantoate ⇌ 3-methyl-2-oxobutanoate + formaldehyde in the cytoplasm. 2 dehydropantoate formaldehyde lyase 3 methyl 2 oxobutanoate forming, encoded by UUU_RS0126355.
- 3-methyl-2-oxobutanoate + H2O + 5,10-Methylenetetrahydrofolate → 2-Dehydropantoate + 5,6,7,8-Tetrahydrofolate in the cytoplasm. 3-methyl-2-oxobutanoate hydroxymethyltransferase (EC 2.1.2.11), encoded by WP_002888841.1 or UUU_RS0114905 or UUU_RS0126355.
- 2-Dehydropantoate + H+ + NADPH ⇌ NADP+ + (R)-Pantoate in the cytoplasm. 2 dehydropantoate 2 reductase (EC 1.1.1.169), encoded by WP_002883178.1 or UUU_RS01015 or WP_002891462.1 or UUU_RS08265 or WP_025862099.1 or UUU_RS0115665 or WP_025862099.1 or UUU_RS0115665 or WP_002891462.1 or UUU_RS08265.
- beta-alanine + ATP + (R)-Pantoate → AMP + H+ + (R)-Pantothenate + Diphosphate in the cytoplasm. pantothenate synthase (EC 6.3.2.1), encoded by UUU_RS11640 or WP_002888835.1.
- ATP + (R)-Pantothenate → D-4-Phosphopantothenate + ADP + H+ in the cytoplasm. Pantothenate Kinase (EC 2.7.1.33), encoded by UUU_RS00805 or UUU_RS00805.
- D-4-Phosphopantothenate + ATP + L-cysteine → N-((R)-4-Phosphopantothenoyl)-L-cysteine + AMP + H+ + Diphosphate in the cytoplasm. Phosphopantothenate-Cysteine Ligase (EC 6.3.2.-, 6.3.2.5), encoded by UUU_RS01800.
- N-((R)-4-Phosphopantothenoyl)-L-cysteine + H+ → CO2 + Pantetheine 4-phosphate in the cytoplasm. Phosphopantothenoylcysteine Decarboxylase (EC 4.1.1.36), encoded by (WP_004188117.1 or UUU_RS01800) and UUU_RS01800.
- D-4-Phosphopantothenate + CTP + L-cysteine → N-((R)-4-Phosphopantothenoyl)-L-cysteine + CMP + H+ + Diphosphate in the cytoplasm. (R)-4-Phosphopantothenate:L-Cysteine Ligase Ec:6.3.2.5, encoded by UUU_RS01800.
- apoprotein + CoA → acyl carrier protein + H+ + adenosine 3,5-bismonophosphate(4-) in the cytoplasm. acyl-carrier protein synthase (EC 2.7.8.7), encoded by UUU_RS0122260.
- acyl carrier protein + H2O → apoprotein + H+ + Pantetheine 4-phosphate in the cytoplasm. [acyl-carrier-protein] phosphodiesterase (EC 3.1.4.14), encoded by UUU_RS0115590.

Subsystem: CoA synthesis